AGORA 1.03 Hafnia alvei ATCC 51873: Methane metabolism
Organism: Hafnia alvei ATCC 51873
3 reactions and 2 genes.

reaction | equation | compartment | EC | gene rule | PMID
6P3HXI: 6-phospho-3-hexuloisomerase | D-arabino-6-Phospho-hex-3-ulose ⇌ D-Fructose 6-phosphate | cytosol | - | g.23113.CDS.4293 | -
FALDH2: formaldehyde dehydrogenase | hydroxymethylglutathione + NAD+ ⇌ S-formylglutathionate(1-) + H+ + NADH | cytosol | 1.1.1, 1.1.1.284 | g.23113.CDS.3509 | -
SHMGTyOX: S-(hydroxymethyl)glutathione:NADP+ oxidoreductase | S-(hydroxymethyl)glutathione(1-) + NADP+ ⇌ S-formylglutathionate(1-) + H+ + NADPH | cytosol | - | g.23113.CDS.3509 | -